Chloroalkane and chloroalkene degradation - Acinetobacter sp. LUNF3
KEGG pathway acif00625
Organism: Acinetobacter sp. LUNF3 (Prokaryotes > Bacteria > other Gammaproteobacteria > Acinetobacter)
The steps and any description are KEGG's general ones. This genome's genes are matched to them by orthology.
Only part of this genome's gene assignments is listed here.
Class: Metabolism > Xenobiotics biodegradation and metabolism

Reactions
* Chloroacetic acid => Glycolate. Chloroacetic acid + H2O <=> Glycolate + Hydrochloric acid (R05287, EC 3.8.1.2). Catalysed by 2-haloacid dehalogenase: MN200_09025.
